Core_model_1_0_0_alpha (Subasree514/Flux_Simulations): L-methionine biosynthesis I
Organism: an organism or community that the file does not name
3 reactions.

1. CYSTATHIONINE-BETA-LYASE-RXN:Cystathionine β-lyase (CYSTATHIONINE_BETA_LYASE_RXN_p), EC 4.4.1.8
   L-CYSTATHIONINE + H2O → NH3 + HOMO-CYS + Pyruvate  (plastid)

2. HOMOCYSMETB12-RXN:5-methyltetrahydrofolate--homocysteine S-methyltransferase (HOMOCYSMETB12_RXN_p), EC 2.1.1.13
   HOMO-CYS + 5-METHYL-THF → Tetrahydrofolate + L-Methionine  (plastid)

3. HOMOCYSMETB12-RXN:5-methyltetrahydrofolate--homocysteine S-methyltransferase (HOMOCYSMETB12_RXN_c), EC 2.1.1.13
   HOMO-CYS + 5-METHYL-THF → L-Methionine + Tetrahydrofolate  (cytoplasm)